One subsystem of 784.27 (emmamglass/Bacterial_Pathogens_GENRE_Database), a genome-scale metabolic model of Orientia tsutsugamushi: 3 reactions and 1 gene.
The model file names no subsystems; reactions are grouped by the subsystem or pathway that their identifiers have in BiGG, VMH, KEGG or MetaCyc, so a group may be only a fragment of its pathway.
Gene identifiers with a prefix, such as sbr:SY1_23010, appear to be sequence matches in KEGG and can belong to other species.

- Riboflavin + ATP <=> FMN + ADP in the cytosol. ATP:riboflavin 5'-phosphotransferase (EC 2.7.1.26), encoded by sbr:SY1_23010.
- ATP + FMN => FAD + PPi in the cytosol. ATP:FMN adenylyltransferase (EC 2.7.7.2), encoded by sbr:SY1_23010.
- FAD + H2O => FMN + AMP + 2 H+ in the cytosol. FAD nucleotidohydrolase (EC 3.6.1.18, 3.6.1.9), no gene assigned.

Subsystem: Riboflavin metabolism